Organism: Saccharomyces cerevisiae
Category: Metabolite Pathway / Metabolic

## Description
The biosynthesis of cardiolipin (CL) begins in the endoplasmic reticulum. Glycerone phosphate interacts with an NADPH resulting in the release of NADP and glycerol 3-phosphate. Glycerol 3-phosphate reacts with glycerol-3-phosphate O-acyltransferase resulting in the release of 1-acyl-sn-glycerol 3-phosphate (lysophosphatidic acid or LysoPA). The resulting compound reacts with an acyl-CoA via lysophosphatidate acyltransferase, resulting in the release of a phosphatidic acid (PA or 1,2-diacyl-sn-glycerol 3-phosphate). Phosphatidic acid is transported to the mitochondrial outer membrane. Once in, it gets transported into the mitochondrial inner membrane. The phosphatidic acid reacts with cytidine triphosphate through a phosphatidate cytidyltransferase resulting in the release of a CDP-diacylglycerol (CDP-DG). The resulting compound reacts with a glycerol 3-phosphate through a CDP-diacylglycerol-glycerol-3-phosphate 3-phosphatidyltransferase resulting in the release of cytidine monophosphate and phosphatidylglycerophosphate (PGP). PGP reacts with phosphatidylglycerophosphatase GEP4 resulting in the release of phosphatidylglycerol (PG). PG reacts with a CDP-DG through a cardiolipin synthase resulting in the release of CL and cytidine monophosphate. Cardiolipin remodelling begins with the removal of an acyl chain to form 1-monolysocardiolipin (1-MLCL) via the lipase Cld1p. This is followed by the enzyme Taz1p transferring an acyl chain from a phospholipid (e.g. phosphatidylcholine) to reform cardiolipin.

## Reactions
1. Hydrogen Ion + Glycerone phosphate + NADPH => NADP + Glycerol 3-phosphate
2. (2E)-Hexadecenoyl-CoA + Glycerol 3-phosphate => Coenzyme A + 1-palmitoylglycerol 3-phosphate; enzyme: Glycerol-3-phosphate O-acyltransferase (GPT2, SCT1)
3. Palmityl-CoA + 1-palmitoylglycerol 3-phosphate => Coenzyme A + PA(10:0/12:0); enzyme: oleoyl-CoA: lysophosphatidate acyltransferase (LOA1, ALE1, TGL4, SLC1, TGL5)
4. Transport: PA(10:0/12:0) [Endoplasmic Reticulum] => PA(10:0/12:0) [Mitochondrial Outer Membrane]; transporter: ERMES COMPLEX (MMM1, MDM12, MDM10, MDM34)
5. Transport: PA(10:0/12:0) [Mitochondrial Outer Membrane] => PA(10:0/12:0) [Inner Membrane]; transporter: Ups1/Mdm35p heterodimer (UPS1, MDM35)
6. PA(10:0/12:0) + Cytidine triphosphate + Hydrogen Ion => CDP-DG(10:0/12:0) + Pyrophosphate; enzyme: Phosphatidate cytidylyltransferase (CDS1, TAM41); EC 2.7.7.41
7. CDP-DG(10:0/12:0) + Glycerol 3-phosphate => Cytidine monophosphate + PGP(16:0/16:0) + Hydrogen Ion; enzyme: CDP-diacylglycerol--glycerol-3-phosphate 3-phosphatidyltransferase (PGS1); EC 2.7.8.5
8. Water + PGP(16:0/16:0) => PG(16:0/16:0) + Phosphate; enzyme: Phosphatidylglycerophosphatase GEP4, mitochondrial (GEP4); EC 3.1.3.27
9. PG(16:0/16:0) + CDP-DG(16:0/28:1(11Z)) => Cytidine monophosphate + Hydrogen Ion + CL(10:0/12:0/16:0/28:1(11Z)); enzyme: Cardiolipin synthase (CMP-forming) (CRD1); EC 2.7.8.41
10. CL(10:0/12:0/16:0/28:1(11Z)) => CL(10:0/12:0/16:0/28:1(11Z)) (the change is not specified)
11. CL(10:0/12:0/16:0/28:1(11Z)) => 1-MLCL(0:0/10:0/12:0/16:0); enzyme: lipase Cldp1 (CENPK1137D_3078)
12. 1-MLCL(0:0/10:0/12:0/16:0) => 2-MLCL(10:0/12:0/16:0/0:0)
13. 2-MLCL(10:0/12:0/16:0/0:0) => 2-MLCL(10:0/12:0/16:0/0:0) (the change is not specified)
14. 2-MLCL(10:0/12:0/16:0/0:0) => CL(10:0/12:0/16:0/28:1(11Z)); enzyme: transacylase Taz1p (CENPK1137D_1833)

## Proteins
Glycerol-3-phosphate O-acyltransferase 2 (GPT2, P36148); Glycerol-3-phosphate O-acyltransferase 1 (SCT1, P32784); acyl-CoA:lyso-phospholipid acyltransferase (ALE1, Q08548); Probable 1-acyl-sn-glycerol-3-phosphate acyltransferase (SLC1, P33333); Lipase 4 (TGL4, P36165); Lysophosphatidic acid:oleoyl-CoA acyltransferase 1 (LOA1, Q06508); Lipase 5 (TGL5, Q12043); CDP-diacylglycerol--glycerol-3-phosphate 3-phosphatidyltransferase (PGS1, P25578); Phosphatidate cytidylyltransferase, mitochondrial (TAM41, P53230); Phosphatidylglycerophosphatase GEP4, mitochondrial (GEP4, P38812); Protein UPS1, mitochondrial (UPS1, Q05776); Mitochondrial distribution and morphology protein 34 (MDM34, P53083); Phosphatidate cytidylyltransferase (CDS1, P38221); Mitochondrial distribution and morphology protein 35 (MDM35, O60200); Maintenance of mitochondrial morphology protein 1 (MMM1, P41800); Mitochondrial distribution and morphology protein 10 (MDM10, P18409); Mitochondrial distribution and morphology protein 12 (MDM12, Q92328); Cardiolipin synthase (CMP-forming) (CRD1, Q07560); lipase Cldp1 (CENPK1137D_3078, N1P9W4); transacylase Taz1p (CENPK1137D_1833, N1NWI7)

## Metabolites
(2E)-Hexadecenoyl-CoA; 1-MLCL(0:0/10:0/12:0/16:0); 1-palmitoylglycerol 3-phosphate; 2-MLCL(10:0/12:0/16:0/0:0); CDP-DG(10:0/12:0); CDP-DG(16:0/28:1(11Z)); CL(10:0/12:0/16:0/28:1(11Z)); Coenzyme A; Cytidine monophosphate; Cytidine triphosphate; Glycerol 3-phosphate; Glycerone phosphate; Hydrogen Ion; NADP; NADPH; PA(10:0/12:0); PG(16:0/16:0); PGP(16:0/16:0); Palmityl-CoA; Phosphate; Pyrophosphate; Water

## References
PMID 8196651, PMID 7961476, PMID 15210723, PMID 7476212, PMID 8789261, PMID 9169874, PMID 11544256, PMID 8196765, PMID 24374639, PMID 7608137, PMID 1332308, PMID 8972579, PMID 8203164

Pathway: Cardiolipin Biosynthesis CL(10:0/12:0/16:0/28:1(11Z)) (SMP0003020, PW003818)